1496.5986.PATRIC.KEGGprot.bhi (csbl/cdifficile_diet_interactions): Pentose and glucuronate interconversions
Organism: an organism or community that the file does not name
8 reactions and 16 genes.
The model file names no subsystems; reactions are grouped by the subsystem or pathway that their identifiers have in BiGG, VMH, KEGG or MetaCyc, so a group may be only a fragment of its pathway.
Gene identifiers with a prefix, such as cdf:CD630_30030, appear to be sequence matches in KEGG and can belong to other species.

1. D-Altronate Hydro-Lyase (2-Dehydro-3-Deoxy-D-Gluconate-Forming) (rxn01122_c), EC 4.2.1.7
   D-Altronate → 2-keto-3-deoxygluconate + H2O  (cytosol)
   Genes: cdf:CD630_30030 or cdf:CD630_28720 or cdf:CD630_28710 or cdf:CD630_30020

2. 2,3-cis-polyol(DPN) dehydrogenase (C3-5) (rxn37675_c), EC 1.1.1.9
   Xylitol + NAD ⇌ D-Lyxulose + NADH + H+  (cytosol)
   Genes: cdf:CD630_04900 or cdf:CD630_23240 or cdf:CD630_23230 or cdc:CD196_2134

3. Xylulokinase (rxn32122_c), EC 2.7.1.17
   ATP + D-Lyxulose ⇌ ADP + H+ + D-Xylulose5-phosphate  (cytosol)
   Genes: cdf:CD630_30650

4. L-ribulose-5-phosphate 4-epimerase (rxn04082_c), EC 5.1.3.4
   L-ribulose-5-phosphate ⇌ D-Xylulose5-phosphate  (cytosol)
   Genes: cdf:CD630_22780

5. D-xylose aldose-ketose-isomerase (rxn38835_c), EC 5.3.1.5
   alpha-D-Xylose ⇌ D-Lyxulose  (cytosol)
   Genes: cdf:CD630_30640

6. 2-Dehydro-3-Deoxy-D-Pentonate Glycolaldehyde-Lyase (Pyruvate-Forming) (rxn01306_c), EC 4.1.2.28
   2-Dehydro-3-deoxy-D-xylonate ⇌ Pyruvate + Glycolaldehyde  (cytosol)
   Genes: cdf:CD630_30000 or lrs:PX52LOC_00995

7. 2,5-dioxopentanoate:NADP+ 5-oxidoreductase (rxn00196_c), EC 1.2.1.26, 1.2.1.3
   2,5-Dioxopentanoate + H2O + NADP ⇌ NADPH + 2-Oxoglutarate + 2 H+  (cytosol)
   Genes: cdf:CD630_22060

8. GALU (rxn38117_c), EC 2.7.7.9
   UTP + Glucose-1-phosphate ⇌ PPi + UDP-glucose  (cytosol)
   Genes: cdc:CD196_2556 or cdf:CD630_34880